HB (cumbof/muODE): mevalonate pathway I
Organism: an organism or community that the file does not name
24 reactions and 4 genes.

1. Succinyl-CoA:acetyl-CoA C-acyltransferase, EC 2.3.1.16, 2.3.1.9
   CoA + 3-Oxoadipyl-CoA -> Acetyl-CoA + Succinyl-CoA  (cytosol)
   Genes: DS996842_1_126 or DS996842_1_127

2. Acetyl-CoA:acetyl-CoA C-acetyltransferase, EC 2.3.1.16, 2.3.1.9
   2 Acetyl-CoA <-> CoA + Acetoacetyl-CoA  (cytosol)
   Genes: DS996842_1_126 or DS996842_1_127

3. acetyl-CoA:propanoyl-CoA 2-C-acetyltransferase, EC 2.3.1.16, 2.3.1.9
   Acetyl-CoA + Propionyl-CoA <-> CoA + 2-Methylacetoacetyl-CoA  (cytosol)
   Genes: DS996842_1_126 or DS996842_1_127

4. butanoyl-CoA:acetyl-CoA C-butanoyltransferase, EC 2.3.1.16, 2.3.1.9
   Acetyl-CoA + Butyryl-CoA <-> CoA + 3-Oxohexanoyl-CoA  (cytosol)
   Genes: DS996842_1_126 or DS996842_1_127

5. Octanoyl-CoA:acetyl-CoA C-acyltransferase, EC 2.3.1.16, 2.3.1.9
   Acetyl-CoA + Octanoyl-CoA <-> CoA + 3-Oxodecanoyl-CoA  (cytosol)
   Genes: DS996842_1_126 or DS996842_1_127

6. myristoyl-CoA:acetylCoA C-myristoyltransferase, EC 2.3.1.16, 2.3.1.9
   Acetyl-CoA + Myristoyl-CoA <-> CoA + 3-Oxopalmitoyl-CoA  (cytosol)
   Genes: DS996842_1_126 or DS996842_1_127

7. Decanoyl-CoA:acetyl-CoA C-acyltransferase, EC 2.3.1.16, 2.3.1.9
   Acetyl-CoA + Decanoyl-CoA <-> CoA + 3-Oxododecanoyl-CoA  (cytosol)
   Genes: DS996842_1_126 or DS996842_1_127

8. Hexanoyl-CoA:acetyl-CoA C-acyltransferase, EC 2.3.1.16, 2.3.1.9
   Acetyl-CoA + Hexanoyl-CoA <-> CoA + 3-Oxooctanoyl-CoA  (cytosol)
   Genes: DS996842_1_126 or DS996842_1_127

9. rxn03796, EC 2.3.1.16, 2.3.1.9
   CoA + Benzoyl acetyl-CoA <-> H+ + Acetyl-CoA + Benzoyl-CoA  (cytosol)
   Genes: DS996842_1_126 or DS996842_1_127

10. Acyl-CoA:acetyl-CoA C-acyltransferase, EC 2.3.1.16, 2.3.1.9
   Acetyl-CoA + Acyl-CoA <-> CoA + 3-Oxoacyl-CoA  (cytosol)
   Genes: DS996842_1_126 or DS996842_1_127

11. Lauroyl-CoA:acetyl-CoA C-acyltransferase, EC 2.3.1.16, 2.3.1.9
   Acetyl-CoA + Lauroyl-CoA <-> CoA + 3-Oxotetradecanoyl-CoA  (cytosol)
   Genes: DS996842_1_126 or DS996842_1_127

12. rxn07681, EC 2.3.1.16, 2.3.1.9
   Acetyl-CoA + OPC6-CoA <-> CoA + 3-Oxo-OPC8-CoA  (cytosol)
   Genes: DS996842_1_126 or DS996842_1_127

13. rxn07685, EC 2.3.1.16, 2.3.1.9
   Acetyl-CoA + OPC4-CoA <-> CoA + 3-Oxo-OPC6-CoA  (cytosol)
   Genes: DS996842_1_126 or DS996842_1_127

14. rxn07689, EC 2.3.1.16, 2.3.1.9
   Acetyl-CoA + (+)-7-Isojasmonic acid CoA <-> CoA + 3-Oxo-OPC4-CoA  (cytosol)
   Genes: DS996842_1_126 or DS996842_1_127

15. rxn07727, EC 2.3.1.16, 2.3.1.9
   Acetyl-CoA + (4Z,7Z,10Z,13Z,16Z,19Z)-Docosahexaenoyl-CoA <-> CoA + (6Z,9Z,12Z,15Z,18Z,21Z)-3-Oxotetracosahexa-6,9,12,15,18,21-enoyl-CoA  (cytosol)
   Genes: DS996842_1_126 or DS996842_1_127

16. rxn07743, EC 2.3.1.16, 2.3.1.9
   Acetyl-CoA + (4Z,7Z,10Z,13Z,16Z)-Docosapentaenoyl-CoA <-> CoA + (6Z,9Z,12Z,15Z,18Z)-3-Oxotetracosapenta-6,9,12,15,18-enoyl-CoA  (cytosol)
   Genes: DS996842_1_126 or DS996842_1_127

17. 7-methyl-3-oxo-6-octenoyl-CoA:acetyl-CoA C-acyltransferase, EC 2.3.1.16, 2.3.1.9
   CoA + 7-Methyl-3-oxo-6-octenoyl-CoA <-> Acetyl-CoA + 5-Methylhex-4-enoyl-CoA  (cytosol)
   Genes: DS996842_1_126 or DS996842_1_127

18. 3-methylcrotonyl-CoA:acetyl-CoA C-acyltransferase, EC 2.3.1.16, 2.3.1.9
   CoA + 5-Methyl-3-oxo-4-hexenoyl-CoA <-> H+ + Acetyl-CoA + Dimethylacryloyl-CoA  (cytosol)
   Genes: DS996842_1_126 or DS996842_1_127

19. ATP:(R)-5-diphosphomevalonate carboxy-lyase (adding ATP; isopentenyl-diphosphate-forming), EC 4.1.1.33
   ATP + 5-diphosphomevalonate -> Phosphate + ADP + CO2 + Isopentenyldiphosphate  (cytosol)
   Genes: DS996843_1_252

20. Isopentenyl-diphosphate delta3-delta2-isomerase, EC 5.3.3.2
   Isopentenyldiphosphate <-> DMAPP  (cytosol)

21. ATP:(R)-mevalonate 5-phosphotransferase, EC 2.7.1.36
   ATP + Mevalonic acid -> H+ + ADP + 5-phosphomevalonate  (cytosol)
   Genes: DS996839_1_34

22. acetyl-CoA C-acyltransferase, putative / 3-ketoacyl-CoA thiolase, putative, EC 2.3.1.16, 2.3.1.9
   CoA + 3alpha,7alpha-Dihydroxy-5beta-24-oxocholestanoyl-CoA -> Propionyl-CoA + Chenodeoxyglycocholoyl-CoA  (cytosol)
   Genes: DS996842_1_126 or DS996842_1_127

23. 3-ketoacyl-CoA thiolase, EC 2.3.1.16, 2.3.1.9
   CoA + 3-Oxostearoyl-CoA -> H+ + Acetyl-CoA + Palmitoyl-CoA  (cytosol)
   Genes: DS996842_1_126 or DS996842_1_127

24. Isopentenyl phosphate isomerase, EC 5.3.3.2
   Isopentenyl phosphate <-> DMAP  (cytosol)